De Novo Triacylglycerol Biosynthesis TG(20:0/a-15:0/a-21:0) (SMP0033969, PW034871)

Organism: Homo sapiens
Category: Metabolite Pathway / Metabolic

Description
A triglyceride (TG, triacylglycerol, TAG, or triacylglyceride) is an ester derived from glycerol and three fatty acids. Triglycerides are the main constituents of body fat in humans and other animals, as well as vegetable fat. They are also present in the blood to enable the bidirectional transference of adipose fat and blood glucose from the liver, and are a major component of human skin oils. (Wikipedia) De novo biosynthesis of triglycerides is also known as the phosphatidic acid pathway, and it is mainly associated with the liver and adipose tissue. All membrane-localized enzymes are coloured dark green in the image. First, dihydroxyacetone phosphate (or glycerone phosphate) from glycolysis is used by the cytosolic enzyme glycerol-3-phosphate dehydrogenase [NAD(+)] to synthesize sn-glycerol 3-phosphate. Second, the mitochondrial outer membrane enzyme glycerol-3-phosphate acyltransferase esterifies an acyl-group to the sn-1 position of sn-glycerol 3-phosphate to form 1-acyl-sn-glycerol 3-phosphate (lysophosphatidic acid or LPA). The next three steps are localized to the endoplasmic reticulum membrane. The enzyme 1-acyl-sn-glycerol-3-phosphate acyltransferase converts LPA into phosphatidic acid (1,2-diacyl-sn-glycerol 3-phosphate) by esterifying an acyl-group to the sn-2 position of the glycerol backbone. Next, magnesium-dependent phosphatidate phosphatase catalyzes the conversion of phosphatidic acid into diacylglycerol. Last, the enzyme diacylglycerol O-acyltransferase synthesizes triacylglycerol from diacylglycerol and a fatty acyl-CoA.

Reactions and transport
1. NADH + Dihydroxyacetone phosphate + Hydrogen Ion => NAD + Glycerol 3-phosphate; catalyst: Glycerol-3-phosphate dehydrogenase [NAD(+)], cytoplasmic (GPD1)
2. Eicosanoyl-CoA + Glycerol 3-phosphate => Coenzyme A + LPA(20:0/0:0); catalyst: Glycerol-3-phosphate acyltransferase 1, mitochondrial (GPAM)
3. LPA(20:0/0:0) + Anteisopentadecanoyl-CoA => Coenzyme A + PA(20:0/a-15:0); catalyst: 1-acyl-sn-glycerol-3-phosphate acyltransferase alpha (AGPAT1)
4. PA(20:0/a-15:0) + Water => Phosphate + DG(20:0/a-15:0/0:0); catalyst: Phosphatidate phosphatase LPIN1 (LPIN1)
5. Anteisoheneicosanoyl-CoA + DG(20:0/a-15:0/0:0) => Coenzyme A + TG(20:0/a-15:0/a-21:0); catalyst: Diacylglycerol O-acyltransferase 1 (DGAT1)

Linked pathways
Glycolysis via Dihydroxyacetone phosphate

Proteins
Glycerol-3-phosphate acyltransferase 1, mitochondrial (GPAM, Q9HCL2); Glycerol-3-phosphate dehydrogenase [NAD(+)], cytoplasmic (GPD1, P21695); 1-acyl-sn-glycerol-3-phosphate acyltransferase alpha (AGPAT1, Q99943); Diacylglycerol O-acyltransferase 1 (DGAT1, O75907); Phosphatidate phosphatase LPIN1 (LPIN1, Q14693)

Metabolites
Anteisoheneicosanoyl-CoA; Anteisopentadecanoyl-CoA; Coenzyme A; DG(20:0/a-15:0/0:0); Dihydroxyacetone phosphate; Eicosanoyl-CoA; Glycerol 3-phosphate; Hydrogen Ion; LPA(20:0/0:0); NAD; NADH; PA(20:0/a-15:0); Phosphate; TG(20:0/a-15:0/a-21:0); Water

References
PMID 18238778, PMID 21873652, PMID 16214399, PMID 8944226, PMID 24549054, PMID 7772607, PMID 14702039, PMID 17974005